Squalene and cholesterol synthesis in Bacteroides fragilis CL03T00C08
Subsystem of AGORA2 Bacteroides fragilis CL03T00C08, a genome-scale metabolic model of Bacteroides fragilis CL03T00C08, version 2.01. It holds 3 reactions and 8 genes.

reaction | equation | compartment | EC | gene rule | PMID
(2E,6E)-farnesyl-diphosphate diphosphate-lyase(alpha-farnesene-forming) | Farnesyl diphosphate <=> alpha-Farnesene + Diphosphate | cytosol | - | HMPREF1066_RS03345 or WP_005790873.1 | -
Isopentenyl-Diphosphate D-Isomerase | Isopentenyl diphosphate <=> Dimethylallyl diphosphate | cytosol | 5.3.3.2 | HMPREF1066_RS03020 or HMPREF1066_RS16415 | -
Mevalonate Kinase (ATP) Cytosol | ATP + (R)-mevalonate => (R)-5-phosphonatomevalonate(3-) + ADP + H+ | cytosol | - | HMPREF1066_RS06030 or WP_005783746.1 or WP_005789633.1 or HMPREF1066_RS20225 | -

Genes: HMPREF1066_RS03345, WP_005790873.1, HMPREF1066_RS03020, HMPREF1066_RS16415, HMPREF1066_RS06030, WP_005783746.1, WP_005789633.1, HMPREF1066_RS20225